Vitamin A metabolism in Escherichia coli KTE43
Subsystem of AGORA2 Escherichia coli KTE43, a genome-scale metabolic model of Escherichia coli KTE43, version 2.01. It holds 4 reactions and 13 genes.

1. Retinol Dehydrogenase (All-Trans), EC 1.1.1.1, 1.1.1.105
   NAD+ + All-trans-Retinol ⇌ H+ + NADH + All-trans-Retinal  (cytosol)
   Genes: WGG_RS00865 or WGG_RS21090 or WGG_RS03350 or WP_000737378.1 or WGG_RS04855 or WGG_RS15210 or WP_000234751.1 or WGG_RS16090 or WGG_RS19425 or WP_001058819.1

2. Retinol Isomerase (11-Cis), EC 5.2.1.7
   All-trans-Retinol ⇌ 11-cis-retinol  (cytosol)
   Genes: WP_001216325.1

3. Long-Chain-Alcohol O-Fatty-Acyltransferase, EC 2.3.1.75, 2.3.1.76, 2.3.1.135
   Palmitoyl-CoA (n-C16:0CoA) + 11-cis-retinol ⇌ 11-Cis-Retinyl-Palmitate + CoA  (cytosol)
   Genes: WP_000086709.1 or WGG_RS11105

4. Acyl-CoA:retinol O-acyltransferase
   Acyl coenzyme A + All-trans-Retinol ⇌ Retinyl Ester + CoA + H+  (cytosol)
   Genes: WGG_RS11105 or WP_000086709.1